AGORA2 Enterococcus faecium UAA210: Pyruvate metabolism
Organism: Enterococcus faecium UAA210
18 reactions and 21 genes.

1. acetaldehyde dehydrogenase (acetylating), EC 1.2.1.10
   Acetaldehyde + CoA + NAD+ <=> Acetyl-CoA + H+ + NADH  (cytosol)
   Genes: UE9_RS04480
   MetaNetX MNXR353

2. Acetyl-CoA:carbon-dioxide ligase (ADP-forming), EC 6.4.1.2
   Acetyl-CoA + Carboxybiotin-carboxyl-carrier protein => Holocarboxylase (biotin covalent bound to Lys residue of apoC) + Malonyl-CoA  (cytosol)
   Genes: UE9_RS09710 and UE9_RS09705
   MetaNetX MNXR48676

3. Pyruvate-flavodoxin oxidoreductase (EC 1.2.7.-), EC 1.2.7.1
   Acetyl-CoA + CO2 + Reduced ferredoxin <=> CoA + Oxidized ferredoxin + H+ + Pyruvate  (cytosol)
   Genes: UE9_RS12365
   MetaNetX MNXR84837

4. D-Lactate Dehydrogenase, EC 1.1.1.28
   D-lactate + NAD+ <=> H+ + NADH + Pyruvate  (cytosol)
   Genes: UE9_RS11085 or UE9_RS06640
   Rhea 16372; KEGG R00704; MetaNetX MNXR101037

5. pyruvate formate lyase, EC 2.3.1.54
   CoA + Pyruvate => Acetyl-CoA + Formate  (cytosol)
   Genes: UE9_RS11245 or (UE9_RS12705 or UE9_RS11240)
   MetaNetX MNXR4175

6. phosphotransacetylase, EC 2.3.1.8
   Acetyl-CoA + phosphate <=> Acetyl phosphate + CoA  (cytosol)
   Genes: UE9_RS14475
   MetaNetX MNXR4502

7. acetate kinase, EC 2.7.2.1
   Acetate + ATP <=> Acetyl phosphate + ADP  (cytosol)
   Genes: UE9_RS05435
   MetaNetX MNXR390

8. pyruvate oxidase, EC 1.2.3.3
   H+ + O2 + phosphate + Pyruvate => Acetyl phosphate + CO2 + Hydrogen peroxide  (cytosol)
   Genes: UE9_RS03535
   MetaNetX MNXR4372

9. alcohol dehydrogenase (glycerol), EC 1.1.1.1
   D-Glyceraldehyde + H+ + NADH <=> Glycerol + NAD+  (cytosol)
   Genes: UE9_RS07885 or UE9_RS04480
   MetaNetX MNXR68334

10. Dihydroxyacetone phosphotransferase, EC 2.7.1.121
   glycerone + Phosphoenolpyruvate => Dihydroxyacetone phosphate + Pyruvate  (cytosol)
   Genes: UE9_RS07205 or UE9_RS07205 or UE9_RS07215 or UE9_RS07210
   MetaNetX MNXR1539

11. Methylglyoxal Synthase, EC 4.2.3.3
   Dihydroxyacetone phosphate => methylglyoxal + phosphate  (cytosol)
   Genes: UE9_RS08015
   Rhea 17940; KEGG R01016; MetaNetX MNXR101551

12. Lactoylglutathione Lyase, EC 4.4.1.5
   Reduced glutathione + methylglyoxal => (R)-S-lactoylglutathionate(1-)  (cytosol)
   Genes: UE9_RS13995
   Rhea 19072; KEGG R02530; MetaNetX MNXR100355

13. Hydroxyacylglutathione Hydrolase, EC 3.1.2.6
   H2O + (R)-S-lactoylglutathionate(1-) => Reduced glutathione + H+ + D-lactate  (cytosol)
   Genes: UE9_RS10725
   Rhea 25248; KEGG R01736; MetaNetX MNXR100353

14. D-Lactate dehydrogenase irreversible, EC 1.1.2.4, 1.1.2.5
   2 Ferricytochrome c + D-lactate => 2 Ferrocytochrome C + 2 H+ + Pyruvate  (cytosol)
   Genes: UE9_RS11085 or UE9_RS06640
   MetaNetX MNXR68632

15. D-lactate dehydrogenase, EC 1.1.2.4
   D-lactate + Ubiquinone-8 => Pyruvate + Ubiquinol-8  (cytosol)
   Genes: UE9_RS11085 or UE9_RS06640
   MetaNetX MNXR69308

16. L-Lactate dehydrogenase, irreversible
   2 Ferricytochrome c + L-lactate => 2 Ferrocytochrome C + 2 H+ + Pyruvate  (cytosol)
   Genes: UE9_RS05625 or UE9_RS10040

17. L-Lactate dehydrogenase (ubiquinone), EC 1.1.2.3
   L-lactate + Ubiquinone-8 => Pyruvate + Ubiquinol-8  (cytosol)
   Genes: UE9_RS05625 or UE9_RS10040
   MetaNetX MNXR55668

18. L-Lactate dehydrogenase (menaquinone), EC 1.1.2.3
   L-lactate + Menaquinone 8 => Menaquinol 8 + Pyruvate  (cytosol)
   Genes: UE9_RS05625 or UE9_RS10040
   MetaNetX MNXR69304

Genes: UE9_RS04480, UE9_RS09710, UE9_RS09705, UE9_RS05435, UE9_RS07885, UE9_RS07205, UE9_RS07215, UE9_RS07210, UE9_RS11085, UE9_RS06640, UE9_RS10725, UE9_RS13995, UE9_RS05625, UE9_RS10040, UE9_RS08015, UE9_RS11245, UE9_RS12705, UE9_RS11240, UE9_RS12365, UE9_RS14475, UE9_RS03535